Others in Escherichia coli EC1849
Subsystem of AGORA2 Escherichia coli EC1849, a genome-scale metabolic model of Escherichia coli EC1849, version 2.01. It holds 6 reactions and 8 genes.

reaction | equation | compartment | EC | gene rule | PMID
CRNCDH: Carnityl-CoA dehydratse | L-Carnitinyl-CoA <-> crotonobetainyl-CoA + H2O | cytosol | 4.2.1.149 | WP_001303785.1 or BD85_RS24745 | -
DHBS: 2,3-dihydroxybenzoate adenylate synthase | 2,3-Dihydroxybenzoate + ATP + H+ -> (2,3-Dihydroxybenzoyl)adenylate + Diphosphate | cytosol | 2.7.7.58 | BD85_RS21945 | -
PARGIH: Protein arginine iminohydrolase | L-Arginyl-Protein + H2O + H+ <-> Ammonium + Protein L-citrulline | cytosol | - | BD85_RS22280 | -
PRODTHLOX: NADPH protein-disulfide oxidoreductase | NADP+ + Protein dithiol <-> H+ + NADPH + Protein disulfide | cytosol | - | BD85_RS01570 | -
TPRDPCOAS: triphosphoribosyl-dephospho-CoA synthase | ATP + Dephospho-CoA + H+ <-> Adenine + 2-(5-triphosphoribosyl)-3-dephospho-CoA | cytosol | - | WP_001295473.1 or BD85_RS09900 | -
TRDOXOX: Peptide-methionine thioredoxin-disulfide S-oxidoreductase | H2O + Peptide-L-methionine + Oxidized thioredoxin <-> Peptide-L-methionine (R)-S-oxide + Reduced thioredoxin | cytosol | - | BD85_RS14490 | -